One subsystem of iSMUL-20150520-smul33 (euba/BacArena), a genome-scale metabolic model of an organism or community that the file does not name: 3 reactions and 1 gene.

1. proline dehydrogenase EC-1.5.5.2
   L-proline + menaquinone-6 => (S)-1-pyrroline-5-carboxylate + H+ + menaquinol-6  (cytosol)
   Genes: SMUL_0468

2. SPONTPRO-RXN None
   (S)-1-pyrroline-5-carboxylate + H2O + H+ <=> L-glutamate-5-semialdehyde  (cytosol)

3. L-glutamate gamma-semialdehyde dehydrogenase EC-1.2.1.88, EC 1.5.1.12
   H2O + NAD+ + L-glutamate-5-semialdehyde => L-glutamate + 2 H+ + NADH  (cytosol)

Subsystem: proline degradation